KBase model GCF_000012885.1: Pyrimidine metabolism
Organism: Syntrophotalea carbinolica DSM 2380
32 reactions and 27 genes.
The model file names no subsystems; reactions are grouped by the subsystem or pathway that their identifiers have in BiGG, VMH, KEGG or MetaCyc, so a group may be only a fragment of its pathway.

1. ATP:CMP phosphotransferase, EC 2.7.4.14, 2.7.4.25
   ATP + CMP + H+ ⇌ ADP + CDP  (cytosol)
   Genes: PCAR_RS10425

2. ATP:CDP phosphotransferase, EC 2.7.4.6
   ATP + CDP ⇌ ADP + CTP  (cytosol)
   Genes: PCAR_RS11140

3. UTP:ammonia ligase(ADP-forming), EC 6.3.4.2
   ATP + NH3 + UTP ⇌ ADP + Phosphate + CTP + 2 H+  (cytosol)
   Genes: PCAR_RS10730

4. 2'-Deoxyuridine 5'-triphosphate:oxydized-thioredoxin 2'-oxidoreductase, EC 1.17.4.2
   CTP + trdrd → H2O + dCTP + trdox  (cytosol)

5. ATP:dCDP phosphotransferase, EC 2.7.4.6
   ATP + dCDP ⇌ ADP + dCTP  (cytosol)
   Genes: PCAR_RS11140

6. NADPH:oxidized-thioredoxin oxidoreductase, EC 1.6.4.5, 1.8.1.9
   NADPH + H+ + trdox ⇌ NADP + trdrd  (cytosol)
   Genes: PCAR_RS01145 and PCAR_RS15920

7. ATP:dCMP phosphotransferase, EC 2.7.4.14, 2.7.4.25
   ATP + H+ + dCMP ⇌ ADP + dCDP  (cytosol)
   Genes: PCAR_RS10425

8. Cytosine aminohydrolase, EC 3.5.4.1
   H2O + H+ + Cytosine → NH3 + Uracil  (cytosol)
   Genes: PCAR_RS02200

9. uracil hydro-lyase (adding D-ribose 5-phosphate;pseudouridine-5'-phosphate-forming), EC 3.2.-.-, 4.2.1.70
   Uracil + ribose-5-phosphate → H2O + Pseudouridine 5'-phosphate  (cytosol)
   Genes: (PCAR_RS10510 and PCAR_RS08710) or (PCAR_RS15955 and PCAR_RS17995 and PCAR_RS10395)

10. UMP:diphosphate phospho-alpha-D-ribosyltransferase, EC 2.4.2.9
   Uracil + PRPP → PPi + H+ + UMP  (cytosol)
   Genes: PCAR_RS09000

11. ATP:UMP phosphotransferase, EC 2.7.4.14, 2.7.4.22, 2.7.4.4
   ATP + H+ + UMP → ADP + UDP  (cytosol)

12. Uridine:phosphate alpha-D-ribosyltransferase, EC 2.4.2.2, 2.4.2.3
   Phosphate + Uridine ⇌ Uracil + Ribose 1-phosphate  (cytosol)
   Genes: PCAR_RS13830

13. deoxyuridine:orthophosphate 2-deoxy-D-ribosyltransferase, EC 2.4.2.1, 2.4.2.23, 2.4.2.3
   Phosphate + Deoxyuridine ⇌ Uracil + deoxyribose-1-phosphate  (cytosol)
   Genes: PCAR_RS07290 and PCAR_RS11115

14. dCMP aminohydrolase, EC 3.5.4.12
   H2O + H+ + dCMP → NH3 + dUMP  (cytosol)
   Genes: PCAR_RS08115

15. 2'-Deoxyuridine 5'-monophosphate phosphohydrolase, EC 3.1.3.5
   H2O + dUMP → Phosphate + Deoxyuridine  (cytosol)
   Genes: PCAR_RS08025

16. 5,10-Methylenetetrahydrofolate:dUMP C-methyltransferase, EC 2.1.1.45
   5-10-Methylenetetrahydrofolate + dUMP → dTMP + Dihydrofolate  (cytosol)

17. ATP:dTMP phosphotransferase, EC 2.7.4.12, 2.7.4.13, 2.7.4.9
   ATP + H+ + dTMP ⇌ ADP + dTDP  (cytosol)
   Genes: PCAR_RS09440

18. ATP:dTDP phosphotransferase, EC 2.7.4.6
   ATP + dTDP ⇌ ADP + TTP  (cytosol)
   Genes: PCAR_RS11140

19. Orotidine-5'-phosphate:diphosphate phospho-alpha-D-ribosyl-transferase, EC 2.4.2.10
   PRPP + Orotate → PPi + H+ + Orotidylic acid  (cytosol)
   Genes: PCAR_RS07475

20. orotidine-5'-phosphate carboxy-lyase (UMP-forming), EC 4.1.1.23
   H+ + Orotidylic acid → CO2 + UMP  (cytosol)
   Genes: PCAR_RS04175

21. (S)-Dihydroorotate amidohydrolase, EC 3.5.2.3
   H2O + S-Dihydroorotate ⇌ H+ + N-Carbamoyl-L-aspartate  (cytosol)
   Genes: PCAR_RS08990

22. ITP:cytidine 5'-phosphotransferase, EC 2.7.1.48
   ITP + Cytidine ⇌ CMP + H+ + IDP  (cytosol)
   Genes: PCAR_RS10425

23. ATP:dUDP phosphotransferase, EC 2.7.4.6
   ATP + dUDP ⇌ ADP + dUTP  (cytosol)
   Genes: PCAR_RS11140

24. dUTP nucleotidohydrolase, EC 3.6.1.19, 3.6.1.23
   H2O + dUTP → PPi + 2 H+ + dUMP  (cytosol)
   Genes: PCAR_RS08730

25. 5-Methylcytosine aminohydrolase, EC 3.5.4.1
   H2O + H+ + 5-Methylcytosine → NH3 + Thymine  (cytosol)
   Genes: PCAR_RS02200

26. P1,P4-bis(5'-uridyl)-tetraphosphate uridylohydrolase, EC 3.6.1.17
   H2O + UppppU → UTP + H+ + UMP  (cytosol)
   Genes: PCAR_RS06135

27. UTP:L-glutamine amido-ligase (ADP-forming), EC 6.3.4.2
   H2O + ATP + L-Glutamine + UTP → ADP + Phosphate + L-Glutamate + CTP + 2 H+  (cytosol)
   Genes: PCAR_RS10730

28. ATP:UDP phosphotransferase, EC 2.7.4.6
   ATP + UDP ⇌ ADP + UTP  (cytosol)
   Genes: PCAR_RS11140

29. hydrogen-carbonate:L-glutamine amido-ligase (ADP-forming, carbamate-phosphorylating), EC 6.3.5.5
   H2O + 2 ATP + L-Glutamine + H2CO3 → 2 ADP + Phosphate + L-Glutamate + 2 H+ + Carbamoylphosphate  (cytosol)
   Genes: PCAR_RS08985 and PCAR_RS08980

30. Carbamoyl-phosphate:L-aspartate carbamoyltransferase, EC 2.1.3.2
   L-Aspartate + Carbamoylphosphate → Phosphate + H+ + N-Carbamoyl-L-aspartate  (cytosol)
   Genes: PCAR_RS08995

31. Deoxycytidine aminohydrolase, EC 3.5.4.14, 3.5.4.5
   H2O + H+ + Deoxycytidine → NH3 + Deoxyuridine  (cytosol)
   Genes: PCAR_RS13825

32. Cytidine aminohydrolase, EC 3.5.4.5
   H2O + H+ + Cytidine → NH3 + Uridine  (cytosol)
   Genes: PCAR_RS13825

Genes: PCAR_RS10425, PCAR_RS11140, PCAR_RS04175, PCAR_RS02200, PCAR_RS08115, PCAR_RS07475, PCAR_RS08990, PCAR_RS10510, PCAR_RS08710, PCAR_RS15955, PCAR_RS17995, PCAR_RS10395, PCAR_RS09000, PCAR_RS10730, PCAR_RS08995, PCAR_RS06135, PCAR_RS08985, PCAR_RS08980, PCAR_RS13830, PCAR_RS13825, PCAR_RS08025, PCAR_RS07290, PCAR_RS11115, PCAR_RS08730, PCAR_RS09440, PCAR_RS01145, PCAR_RS15920